SRR9219863.asm1 (Gibbons-Lab/2021_microbiome_course_data): 4 hydroxyphenylacetate catabolism
Organism: an organism or community that the file does not name
11 reactions and 9 genes.
The model file names no subsystems; reactions are grouped by the subsystem or pathway that their identifiers have in BiGG, VMH, KEGG or MetaCyc, so a group may be only a fragment of its pathway.

reaction | equation | compartment | EC | gene rule | PMID
4HOXPACMOF: 4 hydroxyphenylacetate 3 monooxygenase FADH2 | 4-Hydroxyphenylacetate + FADH2 + O2 => 3-4-Dihydroxyphenylacetate + FAD + H2O | cytosol | 1.14.14.9 | k141_608_175 | -
DHPDO: 3 4 dihydroxyphenylacetate 2 3 dioxygenase | 3-4-Dihydroxyphenylacetate + O2 => 2-Hydroxy-5-carboxymethylmuconate-Semialdehyde + H+ | cytosol | 1.13.11.15 | k141_608_181 | -
CMCMSAD: 4 carboxy 2 hydroxymuconate 6 semialdehyde dehydrogenase | 2-Hydroxy-5-carboxymethylmuconate-Semialdehyde + H2O + NAD+ => 5-Carboxymethyl-2-hydroxymuconate + 2 H+ + NADH | cytosol | 1.1.1.312, 1.2.1.60 | k141_608_182 | -
CMHMI: 5 carboxymethyl 2 hydroxymuconate delta isomerase | 5-Carboxymethyl-2-hydroxymuconate => 5-Carboxy-2-oxohept-3-enedioate | cytosol | 5.3.3.10 | k141_608_180 | -
OPTCCL: 5 carboxy 2 oxohept 3 enedioate decarboxylation | 5-Carboxy-2-oxohept-3-enedioate + H+ => 2-Hydroxyhepta-2-4-dienedioate + CO2 | cytosol | - | k141_608_183 | -
2HH24DDH: 2hh24dd hydratase | 2-Hydroxyhepta-2-4-dienedioate + H2O => 4-Hydroxy-2-ketopimelate | cytosol | - | k141_608_179 | -
4H2KPILY: 4h2kpi Lyase | 4-Hydroxy-2-ketopimelate => Pyruvate + Succinic semialdehyde | cytosol | 4.1.2.52 | k141_608_178 | -
4HOXPACMOF_1: 4 hydroxyphenylacetate 3 monooxygenase FADH2 | 4 Hydroxyphenylacetic acid C8H8O3 + FADH2 + O2 => 3-4-Dihydroxyphenylacetate + FAD + H2O | cytosol | 1.14.14.9 | k141_608_175 | -
34DHPACDO: 3 4 dihydroxyphenylacetate 2 3 dioxygenase | 3-4-Dihydroxyphenylacetate + O2 => 2-Hydroxy-5-carboxymethylmuconate-Semialdehyde + H+ | cytosol | 1.13.11.15 | k141_608_181 | -
4HOXPACMON: 4 hydroxyphenylacetate 3 monooxygenase nadh | 4 Hydroxyphenylacetic acid C8H8O3 + H+ + NADH + O2 => 3-4-Dihydroxyphenylacetate + H2O + NAD+ | cytosol | 1.14.14.9 | k141_608_174 or k141_608_175 | -
HPA3MO: 4 hydroxyphenylacetate 3 monooxygenase nadh | 4-Hydroxyphenylacetate + H+ + NADH + O2 => 3-4-Dihydroxyphenylacetate + H2O + NAD+ | cytosol | 1.14.14.9 | k141_198_60 or k141_608_174 or k141_608_175 or (k141_608_174 and k141_608_175) | -

Genes: k141_608_179, k141_608_181, k141_608_178, k141_608_175, k141_608_174, k141_608_182, k141_608_180, k141_198_60, k141_608_183